# Chloroalkane and chloroalkene degradation - Acinetobacter baumannii AC29
KEGG pathway abw00625
Organism: Acinetobacter baumannii AC29 (Prokaryotes > Bacteria > other Gammaproteobacteria > Acinetobacter)
Genes are placed on KEGG's reference pathway by orthology. The organism may not use every step.
Class: Metabolism > Xenobiotics biodegradation and metabolism

Reactions
- Chloroacetaldehyde => Chloroacetic acid. Chloroacetaldehyde + NAD+ + H2O <=> Chloroacetic acid + NADH + H+ (R05286, EC 1.2.1.3). Catalysed by aldehyde dehydrogenase (NAD+): BL01_04855.
- trans-3-Chloro-2-propene-1-ol => trans-3-Chloroallyl aldehyde. trans-3-Chloro-2-propene-1-ol + NAD+ <=> trans-3-Chloroallyl aldehyde + NADH + H+ (R05233, EC 1.1.1.1). Catalysed by alcohol dehydrogenase: BL01_03440, BL01_05170; S-(hydroxymethyl)glutathione dehydrogenase / alcohol dehydrogenase: BL01_01735; alcohol dehydrogenase: BL01_16420.
- trans-3-Chloroallyl aldehyde => trans-3-Chloroacrylic acid. trans-3-Chloroallyl aldehyde + H2O <=> trans-3-Chloroacrylic acid + 2 H+ (R05237, EC 1.2.1.3). Catalysed by aldehyde dehydrogenase (NAD+): BL01_04855.
- cis-3-Chloro-2-propene-1-ol => cis-3-Chloroallyl aldehyde. cis-3-Chloro-2-propene-1-ol + NAD+ <=> cis-3-Chloroallyl aldehyde + NADH + H+ (R05234, EC 1.1.1.1). Catalysed by alcohol dehydrogenase: BL01_03440, BL01_05170; S-(hydroxymethyl)glutathione dehydrogenase / alcohol dehydrogenase: BL01_01735; alcohol dehydrogenase: BL01_16420.
- cis-3-Chloroallyl aldehyde => cis-3-Chloroacrylic acid. cis-3-Chloroallyl aldehyde + H2O <=> cis-3-Chloroacrylic acid + 2 H+ (R05238, EC 1.2.1.3). Catalysed by aldehyde dehydrogenase (NAD+): BL01_04855.
